Transport, Outer Membrane in an organism or community that the file does not name
Subsystem of SRR9219941.asm1 (Gibbons-Lab/2021_microbiome_course_data), a genome-scale metabolic model of an organism or community that the file does not name. It holds 88 reactions and 27 genes.
The model file names no subsystems; reactions are grouped by the subsystem or pathway that their identifiers have in BiGG, VMH, KEGG or MetaCyc, so a group may be only a fragment of its pathway.

1. 1,4-alpha-D-glucan transport via diffusion (extracellular to periplasm) irreversible (14GLUCANtexi), EC 2.4.1.161
   1,4-alpha-D-glucan [extracellular space] -> 1,4-alpha-D-glucan [periplasm]
   Genes: k141_223_90
   MetaNetX MNXR94694

2. 2 5 diketo D gluconate transport via diffusion  extracellular to periplasm (25DKGLCNtex)
   2,5-diketo-D-gluconate [extracellular space] <-> 2,5-diketo-D-gluconate [periplasm]

3. 3-methylbutanoic acid transport via diffusion (extracellular to periplasm) (3MBtex)
   3-Methylbutanoic acid [extracellular space] <-> 3-Methylbutanoic acid [periplasm]
   MetaNetX MNXR94918

4. 3OXOADPt LPAREN ex RPAREN (3OXOADPt_ex)
   3-Oxoadipate [extracellular space] <-> 3-Oxoadipate [periplasm]
   MetaNetX MNXR94968

5. P-aminobenzoyl glutamate transport via diffusion (extracellular to periplasm) (4ABZGLUtex)
   4-aminobenzoyl-glutamate [extracellular space] <-> 4-aminobenzoyl-glutamate [periplasm]
   Genes: k141_122_116 or k141_199_7 or k141_232_17 or k141_58_112

6. 6 acetylthiohexanoic acid transport via diffusion  extracellular to periplasm (6ATHAtexi)
   6 acetylthiohexanoic acid [extracellular space] -> 6 acetylthiohexanoic acid [periplasm]

7. N-acetylneuraminate transport via diffusion (extracellular to periplasm) (ACNAMtex)
   N-Acetylneuraminate [extracellular space] <-> N-Acetylneuraminate [periplasm]
   Genes: k141_122_116 or k141_167_6 or k141_58_112
   Rhea 28991, 28992; MetaNetX MNXR95292

8. Adenosine transport via diffusion (extracellular to periplasm) (ADNtex)
   Adenosine [extracellular space] <-> Adenosine [periplasm]
   Genes: k141_89_86
   MetaNetX MNXR95460

9. Ai2 transport, outer membrane (AI2tex)
   (2R,4S)-2-methyl-2,3,3,4-tetrahydroxytetrahydrofuran [extracellular space] <-> (2R,4S)-2-methyl-2,3,3,4-tetrahydroxytetrahydrofuran [periplasm]
   Genes: k141_122_116 or k141_199_7 or k141_232_17 or k141_58_112

10. L Alaninylhistidine transport via diffusion  extracellular to periplasm (ALAHIStex)
   L alaninylhistidine [extracellular space] <-> L alaninylhistidine [periplasm]

11. L Alaninylleucine transport via diffusion  extracellular to periplasm (ALALEUtex)
   L alaninylleucine [extracellular space] <-> L alaninylleucine [periplasm]

12. L Alaninylthreonine transport via diffusion  extracellular to periplasm (ALATHRtex)
   L alaninylthreonine [extracellular space] <-> L alaninylthreonine [periplasm]

13. L Alaninyltryptophan transport via diffusion  extracellular to periplasm (ALATRPtex)
   L alaninyltryptophan [extracellular space] <-> L alaninyltryptophan [periplasm]

14. Ampicilin transport  extracellular (APCtex)
   Ampicillin [extracellular space] <-> Ampicillin [periplasm]

15. Arsenate transporter (extracellular to periplasm) (ASO4tex)
   Arsenate [extracellular space] <-> Arsenate [periplasm]
   MetaNetX MNXR96076

16. Benzoate transport via diffusion (extracellular to periplasm) (BZtex)
   Benzoate [extracellular space] <-> Benzoate [periplasm]
   Rhea 32811, 32812; MetaNetX MNXR96370

17. L Carnosine transport via diffusion  extracellular to periplasm (CARNtex)
   L-Carnosine [extracellular space] <-> L-Carnosine [periplasm]

18. Chloramphenicol transport via TolC system (CMtpp)
   Chloramphenicol [periplasm] + H+ [periplasm] -> Chloramphenicol [extracellular space] + H+ [cytosol]
   Genes: (k141_105_121 and k141_105_122 and k141_105_123) or (k141_184_106 and k141_39_64 and k141_89_35) or (k141_184_106 and k141_89_35 and k141_89_36) or (k141_27_44 and k141_89_35 and k141_89_36)
   MetaNetX MNXR96809

19. Co transport via diffusion (extracellular to periplasm) (COt_1)
   Carbon monoxide [extracellular space] <-> Carbon monoxide [periplasm]
   Genes: none (spontaneous)
   MetaNetX MNXR96863

20. Coprogen transport via ton system (extracellular) (CPGNtonex)
   Coprogen [extracellular space] + H+ [periplasm] -> Coprogen [periplasm] + H+ [cytosol]
   Genes: (k141_142_39 and k141_184_67 and k141_184_68) or (k141_142_39 and k141_184_67 and k141_184_68 and k141_62_39)
   MetaNetX MNXR96875

21. Creatine transport via diffusion  extracellular to periplasm (CREATtex)
   Creatine cytosol [extracellular space] <-> Creatine cytosol [periplasm]

22. Cupper transport via ton system  extracellular (CU2tonex)
   Copper [extracellular space] + H+ [periplasm] -> Copper [periplasm] + H+ [cytosol]
   Genes: k141_184_67 and k141_184_68

23. Deoxyadenosine transport via diffusion (extracellular to periplasm) (DADNtex)
   Deoxyadenosine [extracellular space] <-> Deoxyadenosine [periplasm]
   Genes: k141_89_86
   MetaNetX MNXR97081

24. Deoxycytidine transport via diffusion (extracellular to periplasm) (DCYTtex)
   Deoxycytidine [extracellular space] <-> Deoxycytidine [periplasm]
   Genes: k141_89_86
   MetaNetX MNXR97208

25. Fatty acid (dodecanoate) transport via facilitated irreversible diffusion (extracellular to periplasm) (DDCAtexi)
   Dodecanoate (n-C12:0) [extracellular space] -> Dodecanoate (n-C12:0) [periplasm]
   Genes: k141_185_33
   MetaNetX MNXR97211

26. D ornithine transport via diffusion  extracellular to periplasm (DORNtex)
   D-Ornithine [extracellular space] <-> D-Ornithine [periplasm]

27. Doxorubicin transport via TolC system (DOXRBCNtpp)
   Doxorubicin [periplasm] + H+ [periplasm] -> Doxorubicin [extracellular space] + H+ [cytosol]
   Genes: (k141_184_106 and k141_39_64 and k141_89_35) or (k141_184_106 and k141_89_35 and k141_89_36)
   MetaNetX MNXR97761

28. Deoxyuridine transport via diffusion (extracellular to periplasm) (DURItex)
   Deoxyuridine [extracellular space] <-> Deoxyuridine [periplasm]
   Genes: k141_89_86
   MetaNetX MNXR97819

29. D valine transport via diffusion  extracellular to periplasm (DVALtex)
   D Valine [extracellular space] <-> D Valine [periplasm]

30. FAD transport, outer membrane (FADtex)
   Flavin adenine dinucleotide oxidized [periplasm] <-> Flavin adenine dinucleotide oxidized [extracellular space]
   Genes: k141_122_116 or k141_199_7 or k141_232_17 or k141_58_112

31. Ferric-dicitrate transport via ton system (extracellular) (FE3DCITtonex)
   Fe(III)dicitrate [extracellular space] + H+ [periplasm] -> Fe(III)dicitrate [periplasm] + H+ [cytosol]
   Genes: (k141_184_67 and k141_184_68 and k141_35_8) or (k141_142_39 and k141_184_67 and k141_184_68 and k141_2_115) or (k141_142_39 and k141_184_67 and k141_184_68 and k141_35_8)
   MetaNetX MNXR99509

32. Ferric 2,3-dihydroxybenzoylserine transport via ton system (extracellular) (FE3DHBZStonex)
   Ferric 2,3-dihydroxybenzoylserine [extracellular space] + H+ [periplasm] -> Ferric 2,3-dihydroxybenzoylserine [periplasm] + H+ [cytosol]
   Genes: (k141_142_39 and k141_184_67 and k141_184_68) or (k141_122_57 and k141_142_39 and k141_184_67 and k141_184_68) or (k141_142_39 and k141_146_56 and k141_184_67 and k141_184_68) or (k141_142_39 and k141_184_67 and k141_184_68 and k141_26_34)
   MetaNetX MNXR99512

33. Fe(III)hydroxamine transport via ton system (extracellular) (FE3HOXtonex)
   Fe(III)hydroxamate [extracellular space] + H+ [periplasm] -> Fe(III)hydroxamate [periplasm] + H+ [cytosol]
   Genes: (k141_142_39 and k141_184_67 and k141_184_68) or (k141_142_39 and k141_172_213 and k141_184_67 and k141_184_68)
   MetaNetX MNXR99521

34. Fe-enterobactin transport via ton system (extracellular) (FEENTERtonex)
   Fe-enterobactin [extracellular space] + H+ [periplasm] -> Fe-enterobactin [periplasm] + H+ [cytosol]
   Genes: (k141_142_39 and k141_184_67 and k141_184_68) or (k141_184_67 and k141_184_68 and k141_45_2) or (k141_142_39 and k141_184_67 and k141_184_68 and k141_45_2)
   MetaNetX MNXR99549

35. Ferroxamine transport via ton system (extracellular) (FEOXAMtonex)
   Generic ferrioxamine-Fe-III [extracellular space] + H+ [periplasm] -> Generic ferrioxamine-Fe-III [periplasm] + H+ [cytosol]
   Genes: (k141_142_39 and k141_184_67 and k141_184_68) or (k141_172_213 and k141_184_67 and k141_184_68) or (k141_142_39 and k141_172_213 and k141_184_67 and k141_184_68)
   MetaNetX MNXR143102

36. FMN transport, outer membrane (FMNtex)
   FMN C17H19N4O9P [periplasm] <-> FMN C17H19N4O9P [extracellular space]
   Genes: k141_122_116 or k141_199_7 or k141_232_17 or k141_58_112

37. Fusidic acid transport via TolC system (FUSAtpp)
   Fusidic acid [periplasm] + H+ [periplasm] -> Fusidic acid [extracellular space] + H+ [cytosol]
   Genes: (k141_184_106 and k141_39_64 and k141_89_35) or (k141_184_106 and k141_89_35 and k141_89_36)
   MetaNetX MNXR99718

38. L Glycinylglutamine transport via diffusion  extracellular to periplasm (GLYGLNtex)
   L glycinylglutamine [extracellular space] <-> L glycinylglutamine [periplasm]

39. L Histidinylglycine transport via diffusion  extracellular to periplasm (GLYGLUtex)
   L glycinylglutamate [extracellular space] <-> L glycinylglutamate [periplasm]

40. L Glycinylglycine transport via diffusion  extracellular to periplasm (GLYGLYtex)
   Glycylglycine [extracellular space] <-> Glycylglycine [periplasm]

41. L Glycinylmethionine transport via diffusion  extracellular to periplasm (GLYMETtex)
   L Glycinylmethionine [extracellular space] <-> L Glycinylmethionine [periplasm]

42. L GlyPhe transport via diffusion  extracellular to periplasm (GLYPHEtex)
   Glycylphenylalanine [extracellular space] <-> Glycylphenylalanine [periplasm]

43. L Glycinylserine transport via diffusion  extracellular to periplasm (GLYSERtex)
   L glycinylserine [extracellular space] <-> L glycinylserine [periplasm]

44. Guanine transport via diffusion (extracellular to periplasm) (GUAtex)
   Guanine [extracellular space] <-> Guanine [periplasm]
   Genes: k141_89_86
   MetaNetX MNXR100465

45. S 3 Hydroxyacetylthio acid transport diffusion C40  extracellularperiplasm (HAT40tex)
   3 Hydroxy 4 acetylthiobutanoic acid [periplasm] <-> 3 Hydroxy 4 acetylthiobutanoic acid [extracellular space]

46. Hexadecanoate transport via facilitated irreversible diffusion (extracellular to periplasm) (HDCAtexi)
   Hexadecanoate (n-C16:0) [extracellular space] -> Hexadecanoate (n-C16:0) [periplasm]
   Genes: k141_185_33
   Rhea 45256, 45257; MetaNetX MNXR99101

47. Hexadecenoate transport via facilitated irreversible diffusion (extracellular to periplasm) (HDCEAtexi)
   Hexadecenoate (n-C16:1) [extracellular space] -> Hexadecenoate (n-C16:1) [periplasm]
   Genes: k141_185_33
   MetaNetX MNXR99102

48. L Histidinylglycine transport via diffusion  extracellular to periplasm (HISGLYtex)
   L histidinylglycine [extracellular space] <-> L histidinylglycine [periplasm]

49. L Histidinylhistidine transport via diffusion  extracellular to periplasm (HISHIStex)
   L histidinylhistidine [extracellular space] <-> L histidinylhistidine [periplasm]

50. 4-hydroxyphenylacetate transport via diffusion (extracellular to periplasm) (HPAtex)
   4-Hydroxyphenylacetate [extracellular space] <-> 4-Hydroxyphenylacetate [periplasm]
   Genes: k141_122_116 or k141_199_7 or k141_232_17 or k141_58_112
   MetaNetX MNXR95054

51. Heptanoate transport via diffusion  extracellular to periplasm (HPAtexi)
   Heptanoate [extracellular space] -> Heptanoate [periplasm]

52. Indole 3 acetate transport  exterior (IND3ACtex)
   Indole 3 acetate [periplasm] <-> Indole 3 acetate [extracellular space]

53. Inosine transport via diffusion (extracellular to periplasm) (INStex)
   Inosine [extracellular space] <-> Inosine [periplasm]
   Genes: k141_89_86
   MetaNetX MNXR100849

54. Leucylleucine transport via diffusion  extracellular to periplasm (LEULEUtex)
   Leucylleucine [extracellular space] <-> Leucylleucine [periplasm]

55. Linoleic acid  n C182  transport periplasm (LNLCtexi)
   Linoleic acid (all cis C18:2) n-6 [extracellular space] -> Linoleic acid (all cis C18:2) n-6 [periplasm]

56. Maltohexaose transport via diffusion (extracellular to periplasm) irreversible (MALTHXtexi)
   Maltohexaose [extracellular space] -> Maltohexaose [periplasm]
   Genes: k141_223_90
   MetaNetX MNXR101354

57. MaltopentaoseMaltotriose transport via diffusion (extracellular to periplasm) irreversible (MALTPTtexi)
   Maltopentaose [extracellular space] -> Maltopentaose [periplasm]
   Genes: k141_223_90
   MetaNetX MNXR101356

58. Maltotriose transport via diffusion (extracellular to periplasm) irreversible (MALTTRtexi)
   Maltotriose [extracellular space] -> Maltotriose [periplasm]
   Genes: k141_223_90
   MetaNetX MNXR101359

59. MaltotetraoseMaltotriose transport via diffusion (extracellular to periplasm) irreversible (MALTTTRtexi)
   Maltotetraose [extracellular space] -> Maltotetraose [periplasm]
   Genes: k141_223_90
   MetaNetX MNXR101361

60. MaltoseMaltotriose transport via diffusion (extracellular to periplasm) irreversible (MALTtexi)
   Maltose [extracellular space] -> Maltose [periplasm]
   Genes: k141_223_90
   Rhea 33171, 33172; MetaNetX MNXR101364

61. 1-O-methyl-Beta-D-glucuronate via diffusion (extracellular) (METGLCURtex)
   1-O-methyl-Beta-D-glucuronate [extracellular space] <-> 1-O-methyl-Beta-D-glucuronate [periplasm]
   Genes: k141_122_116 or k141_199_7 or k141_232_17 or k141_58_112

62. Myo-inositol phosphate transport via diffusion (extracellular to periplasm) (MINOHPtexi)
   Myo-Inositol hexakisphosphate [extracellular space] -> Myo-Inositol hexakisphosphate [periplasm]
   MetaNetX MNXR101585

63. M xylene  outer membrane porin transport (M_Xylt1)
   M-Xylene [extracellular space] <-> M-Xylene [periplasm]
   MetaNetX MNXR101794

64. Nonanoate transport via diffusion  extracellular to periplasm (NONAtexi)
   Nonanoate [extracellular space] -> Nonanoate [periplasm]

65. Octadecanoate transport via facilitated irreversible diffusion (extracellular to periplasm) (OCDCAtexi)
   Octadecanoate (n-C18:0) [extracellular space] -> Octadecanoate (n-C18:0) [periplasm]
   Genes: k141_185_33
   Rhea 39807, 39808; MetaNetX MNXR99109

66. Octadecenoate (n-C18:1) transport via facilitated irreversible diffusion (extracellular to periplasm) (OCDCEAtexi)
   Octadecenoate (n-C18:1) [extracellular space] -> Octadecenoate (n-C18:1) [periplasm]
   Genes: k141_185_33
   Rhea 33655, 33656; MetaNetX MNXR99110

67. Phenylethanol transport difusion (PEALtex)
   Phenylethyl alcohol [extracellular space] <-> Phenylethyl alcohol [periplasm]

68. Pentasulfonate transport via diffusion  extracellular to periplasm (PENTSOtex)
   Pentanesulfonate [extracellular space] <-> Pentanesulfonate [periplasm]
   MetaNetX MNXR102485

69. 1  Phenyldecanoic acid transport via diffusion  extracellular to periplasm (PHEDCAtexi)
   10 Phenyldecanoic acid [extracellular space] -> 10 Phenyldecanoic acid [periplasm]

70. 7 Phenylheptanoic acid transport via diffusion  extracellular to periplasm (PHEHPAtexi)
   7 Phenylheptanoic acid [extracellular space] -> 7 Phenylheptanoic acid [periplasm]

71. 6 Phenylhexanoic transport via diffusion  extracellular to periplasm (PHEHXAtexi)
   6 Phenylhexanoic acid [extracellular space] -> 6 Phenylhexanoic acid [periplasm]

72. Heme ton dependend transport system  extracellular to periplasm (PHEMEtonex)
   H+ [periplasm] + Protoheme [extracellular space] -> H+ [cytosol] + Protoheme [periplasm]
   Genes: k141_184_67 and k141_184_68 and k141_45_2

73. 9 Phenylnonanoic acid transport via diffusion  extracellular to periplasm (PHENONAtexi)
   9 Phenylnonanoic acid [extracellular space] -> 9 Phenylnonanoic acid [periplasm]

74. 8 Phenyloctanoic acid transport via diffusion  extracellular to periplasm (PHEOCTAtexi)
   8 Phenyloctanoic acid [extracellular space] -> 8 Phenyloctanoic acid [periplasm]

75. 5 Phenylvaleric acid transport via diffusion  extracellular to periplasm (PHEPTtexi)
   5 phenylvaleric acid [extracellular space] -> 5 phenylvaleric acid [periplasm]

76. Pentanoate transport via diffusion (extracellular to periplasm) (PTAtex)
   Pentanoate [extracellular space] <-> Pentanoate [periplasm]
   MetaNetX MNXR103320

77. 6E  Octadec 6 enoic acid transport via facilitated irreversible diffusion  extracellular to periplasm (PTSLAtexi)
   Petroselaidic acid [extracellular space] -> Petroselaidic acid [periplasm]

78. P xylene  outer membrane porin transport (P_Xylt1)
   P-methyltoluene [extracellular space] <-> P-methyltoluene [periplasm]
   MetaNetX MNXR103388

79. Salmochelin S4 Fe III transport via ton system extracellular (SALCHS4FEtonex)
   H+ [periplasm] + Salmochelin-S4-Fe-III [extracellular space] -> H+ [cytosol] + Salmochelin-S4-Fe-III [periplasm]
   Genes: (k141_122_57 and k141_142_39 and k141_184_67 and k141_184_68) or (k141_142_39 and k141_184_67 and k141_184_68 and k141_45_2)
   MetaNetX MNXR104258

80. Siroheme ton dependend transport system  extracellular to periplasm (SHEMEtonex)
   H+ [periplasm] + Siroheme [extracellular space] -> H+ [cytosol] + Siroheme [periplasm]
   Genes: k141_184_67 and k141_184_68 and k141_45_2

81. Trinitrotoluene transport via diffusion  extracellular to periplasm  irreversible (TNTtex)
   2 4 6 Trinitrotoluene [extracellular space] -> 2 4 6 Trinitrotoluene [periplasm]

82. Tetradecanoate transport via facilitated irreversible diffusion (extracellular to periplasm) (TTDCAtexi)
   Tetradecanoate (n-C14:0) [extracellular space] -> Tetradecanoate (n-C14:0) [periplasm]
   Genes: k141_185_33
   MetaNetX MNXR99092

83. Tetradecenoate transport via facilitated irreversible diffusion (extracellular to periplasm) (TTDCEAtexi)
   Tetradecenoate (n-C14:1) [extracellular space] -> Tetradecenoate (n-C14:1) [periplasm]
   Genes: k141_185_33
   MetaNetX MNXR99096

84. Tetracycline transport via TolC system (TTRCYCtpp)
   H+ [periplasm] + Tetracycline [periplasm] -> H+ [cytosol] + Tetracycline [extracellular space]
   Genes: (k141_105_121 and k141_105_122 and k141_105_123) or (k141_184_106 and k141_39_64 and k141_89_35) or (k141_184_106 and k141_89_35 and k141_89_36) or (k141_27_44 and k141_89_35 and k141_89_36)
   MetaNetX MNXR104977

85. Uridine transport via diffusion (extracellular to periplasm) (URItex)
   Uridine [extracellular space] <-> Uridine [periplasm]
   Genes: k141_89_86
   MetaNetX MNXR105165

86. Vacenic acid  transport via  extracellular to periplasm (VACCtex)
   Vaccenic acid [extracellular space] -> Vaccenic acid [periplasm]

87. Novobiocin transport via diffusion (extracellular to periplasm) (NOVBCNtex)
   Novobiocin [extracellular space] <-> Novobiocin [periplasm]
   Genes: none (spontaneous)
   Rhea 35175, 35176; MetaNetX MNXR102008

88. Novobiocin transport via TolC system (NOVBCNtpp)
   H+ [periplasm] + Novobiocin [periplasm] -> H+ [cytosol] + Novobiocin [extracellular space]
   Genes: (k141_184_106 and k141_39_64 and k141_89_35) or (k141_184_106 and k141_89_35 and k141_89_36)
   MetaNetX MNXR102009